Cysteine Metabolism in an organism or community that the file does not name
Subsystem of M_xanthus_V4_efflux_P_Yeast (BondonMickael/M_xanthus-E_coli-Predation), a genome-scale metabolic model of an organism or community that the file does not name. It holds 3 reactions and 5 genes.
The model file names no subsystems; reactions are grouped by the subsystem or pathway that their identifiers have in BiGG, VMH, KEGG or MetaCyc, so a group may be only a fragment of its pathway.

1. Sulfate adenyltransferase
   ATP + GTP + H2O + Sulfate -> APS + GDP + Phosphate + PPi  (cytosol)
   Genes: MXAN_2336 and MXAN_2337

2. O3-acetyl-L-serine:thiosulfate 2-amino-2-carboxyethyltransferase (reducing, L-cysteine-forming) [c], EC 2.5.1.47, 2.5.1.49
   O-Acetyl-L-serine + trdrd + H2S2O3 -> Acetate + L-Cysteine + H+ + Sulfite + trdox  (cytosol)
   Genes: MXAN_1571 and MXAN_0992

3. Adenosine 3',5'-bisphosphate 3'-phosphohydrolase [c], EC 3.1.3.7
   H2O + Adenosine 3-5-bisphosphate -> AMP + Phosphate  (cytosol)
   Genes: MXAN_2369